# De Novo Triacylglycerol Biosynthesis TG(22:2(13Z,16Z)/22:4(7Z,10Z,13Z,16Z)/18:3(9Z,12Z,15Z)) (PW139897)

Organism: Mus musculus
Category: Metabolic
Propagated by homology from PW026025

## Summary
A triglyceride (TG, triacylglycerol, TAG, or triacylglyceride) is an ester derived from glycerol and three fatty acids. Triglycerides are the main constituents of body fat in humans and other animals, as well as vegetable fat. They are also present in the blood to enable the bidirectional transference of adipose fat and blood glucose from the liver, and are a major component of human skin oils. (Wikipedia) De novo biosynthesis of triglycerides is also known as the phosphatidic acid pathway, and it is mainly associated with the liver and adipose tissue. All membrane-localized enzymes are coloured dark green in the image. First, dihydroxyacetone phosphate (or glycerone phosphate) from glycolysis is used by the cytosolic enzyme glycerol-3-phosphate dehydrogenase [NAD(+)] to synthesize sn-glycerol 3-phosphate. Second, the mitochondrial outer membrane enzyme glycerol-3-phosphate acyltransferase esterifies an acyl-group to the sn-1 position of sn-glycerol 3-phosphate to form 1-acyl-sn-glycerol 3-phosphate (lysophosphatidic acid or LPA). The next three steps are localized to the endoplasmic reticulum membrane. The enzyme 1-acyl-sn-glycerol-3-phosphate acyltransferase converts LPA into phosphatidic acid (1,2-diacyl-sn-glycerol 3-phosphate) by esterifying an acyl-group to the sn-2 position of the glycerol backbone. Next, magnesium-dependent phosphatidate phosphatase catalyzes the conversion of phosphatidic acid into diacylglycerol. Last, the enzyme diacylglycerol O-acyltransferase synthesizes triacylglycerol from diacylglycerol and a fatty acyl-CoA.

## Reactions among these elements
1. Dihydroxyacetone phosphate + NADH => Glycerol 3-phosphate + NAD; enzyme: Glycerol-3-phosphate dehydrogenase [NAD(+)], cytoplasmic (Gpd1)
2. Docosadienoyl-CoA + Glycerol 3-phosphate => Coenzyme A + LysoPA(22:2(13Z,16Z)/0:0); enzyme: Glycerol-3-phosphate acyltransferase (Gpam)
3. LysoPA(22:2(13Z,16Z)/0:0) + Adrenoyl-CoA => Coenzyme A + PA(22:2(13Z,16Z)/22:4(7Z,10Z,13Z,16Z)); enzyme: 1-Acyl-sn-glycerol-3-phosphate acyltransferase (Agpat2)
4. PA(22:2(13Z,16Z)/22:4(7Z,10Z,13Z,16Z)) + Water => DG(22:2(13Z,16Z)/22:4(7Z,10Z,13Z,16Z)/0:0) + Phosphate; enzyme: Phosphatidate phosphatase (Lpin1)
5. DG(22:2(13Z,16Z)/22:4(7Z,10Z,13Z,16Z)/0:0) + α-Linolenoyl-CoA => TG(22:2(13Z,16Z)/22:4(7Z,10Z,13Z,16Z)/18:3(9Z,12Z,15Z)) + Coenzyme A; enzyme: Diacylglycerol O-acyltransferase

## Proteins
Glycerol-3-phosphate dehydrogenase [NAD(+)], cytoplasmic (Gpd1, P13707); Glycerol-3-phosphate dehydrogenase [NAD(+)], cytoplasmic (Gpd1, Q5DTS5); Glycerol-3-phosphate acyltransferase; 1-acyl-sn-glycerol-3-phosphate acyltransferase

## Genes in the diagram
Gpam, Agpat1, Lpin1, Dgat1

## Metabolites
Adrenoyl-CoA; Coenzyme A; DG(22:2(13Z,16Z)/22:4(7Z,10Z,13Z,16Z)/0:0); Dihydroxyacetone phosphate; Docosadienoyl-CoA; Glycerol 3-phosphate; Hydrogen Ion; LysoPA(22:2(13Z,16Z)/0:0); NAD; NADH; PA(22:2(13Z,16Z)/22:4(7Z,10Z,13Z,16Z)); Phosphate; TG(22:2(13Z,16Z)/22:4(7Z,10Z,13Z,16Z)/18:3(9Z,12Z,15Z)); Water; α-Linolenoyl-CoA